Phosphatidylethanolamine Biosynthesis PE(18:1(11Z)/18:0) (SMP0166847, PW168516)

Organism: Rattus norvegicus
Category: Metabolite Pathway / Metabolic
Propagated by homology from SMP0015234

Summary:
Phosphatidylethanolamines (PE) are a class of phospholipids that incorporate a phosphoric acid headgroup into a diacylglycerol backbone. They are the second most abundant phospholipid in eukaryotic cell membranes, and contrary to phosphatidylcholine, it is concentrated with phosphatidylserine in the cell membrane's inner leaflet. In Homo sapiens, there exist two phosphatidylethanolamine biosynthesis pathways. In the visualization, all enzymes that are dark green in colour are membrane-localized. The first pathway synthesizes phosphatidylethanolamine from ethanolamine via the Kennedy pathway. First, the cytosol-localized enzyme choline/ethanolamine kinase catalyzes the conversion of choline into phosphocholine. Second, choline-phosphate cytidylyltransferase, localized to the endoplasmic reticulum membrane, catalyzes the conversion of phosphocholine to CDP-choline. Last, choline/ethanolaminephosphotransferase catalyzes phosphatidylcholine biosynthesis from CDP-choline. It requires either magnesium or manganese ions as cofactors. Phosphatidylethanolamine is also synthesized from phosphatidylserine at the mitochondrial inner membrane by phosphatidylserine decarboxylase. Phosphatidylserine, itself, is synthesized using a base-exchange reaction with phosphatidylcholine. This reaction is catalyzed by phosphatidylserine synthase which is located in the endoplasmic reticulum membrane.

Reactions among these elements:
1. Ethanolamine + Adenosine triphosphate => O-Phosphoethanolamine + Adenosine diphosphate + Hydrogen Ion; catalyst: Choline/ethanolamine kinase (Chka)
2. CDP-ethanolamine + DG(18:1(11Z)/18:0/0:0) => Cytidine monophosphate + PE(18:1(11Z)/18:0); catalyst: Choline/ethanolaminephosphotransferase
3. PC(18:1(11Z)/18:0) + L-Serine => Choline + PS(18:1(11Z)/18:0); catalyst: Phosphatidylserine synthase
4. PS(18:1(11Z)/18:0) => PE(18:1(11Z)/18:0) + Carbon dioxide; catalyst: Phosphatidylserine decarboxylase

Proteins:
Choline/ethanolamine kinase; Choline-phosphate cytidylyltransferase B; PhosphatidylSerine SYnthase; Choline/EthanolaminePhosphoTransferase

Genes in the diagram:
Etnk2, Pcyt1b, Ptdss1, Pisd, Selenoi

Metabolites:
Adenosine diphosphate; Adenosine triphosphate; Carbon dioxide; CDP-ethanolamine; Choline; Cytidine monophosphate; Cytidine triphosphate; DG(18:1(11Z)/18:0/0:0); Ethanolamine; Hydrogen Ion; L-Serine; O-Phosphoethanolamine; PC(18:1(11Z)/18:0); PE(18:1(11Z)/18:0); Phosphatidylcholine; PS(18:1(11Z)/18:0); Pyrophosphate

References:
PMID 15057822, PMID 15632090, PMID 22673903